C_difficile (behzadk/ParaGEM): Inorganic Ion Transport and Metabolism
Organism: an organism or community that the file does not name
23 reactions and 13 genes.
The model file names no subsystems; reactions are grouped by the subsystem or pathway that their identifiers have in BiGG, VMH, KEGG or MetaCyc, so a group may be only a fragment of its pathway.

1. Calcium / sodium antiporter (1:1)
   Calcium [cytosol] + Sodium [periplasm] <=> Sodium [cytosol] + Calcium [periplasm]
   Genes: CAJ67594_1

2. Chloride transport out via proton antiport (2:1) (periplasm)
   H+ [cytosol] + 2 Chloride [periplasm] => 2 Chloride [cytosol] + H+ [periplasm]
   Genes: CAJ67438_3 or CAJ67488_1

3. Copper transport in via permease (no H+)
   Cu2+ [periplasm] => Cu2+ [cytosol]
   Genes: CAJ67931_1

4. Enterochelin Esterase, EC 3.1.1
   Enterochelin + 3 H2O => 3 2,3-dihydroxybenzoylserine + 3 H+  (cytosol)

5. Magnesium (Mg+2) ABC transporter (ubtake, periplasm), EC 3.6.3.2
   ATP [cytosol] + H2O [cytosol] + Magnesium [periplasm] => ADP [cytosol] + H+ [cytosol] + Magnesium [cytosol] + Phosphate [cytosol]
   Genes: CAJ68694_1 or CAJ69322_1 or CAJ70274_1 or CAJ70277_2

6. Nitrious oxide transport (diffusion)
   Nitrous oxide [periplasm] <=> Nitrous oxide [cytosol]
   Genes: none (spontaneous)

7. Sodium transport out via proton antiport (cytoplasm to periplasm)
   Sodium [cytosol] + H+ [periplasm] => H+ [cytosol] + Sodium [periplasm]
   Genes: CAJ68987_2 or CAJ70523_1

8. Ammonia reversible transport (periplasm)
   Ammonium [periplasm] <=> Ammonium [cytosol]
   Genes: none (spontaneous)

9. Nitrite transport in via proton symport, reversible (periplasm)
   H+ [periplasm] + Nitrite [periplasm] <=> H+ [cytosol] + Nitrite [cytosol]
   Genes: CAJ69115_1

10. Hydrogen sulfide oxidation
   Hydrogen sulfide + 2 O2 => 2 H+ + Sulfate  (cytosol)

11. Cadmium (Cd+2) transport out via proton antiport (periplasm)
   Cadmium [cytosol] + H+ [periplasm] => H+ [cytosol] + Cadmium [periplasm]
   Genes: CAJ69720_1

12. Cadmium (+2) transport in via permease (no H+)
   Cadmium [periplasm] => Cadmium [cytosol]
   Genes: CAJ67931_1

13. Cobalt (Co+2) transport out via proton antiport (periplasm)
   Co2+ [cytosol] + H+ [periplasm] => H+ [cytosol] + Co2+ [periplasm]
   Genes: CAJ69720_1

14. Cobalt transport in via permease (no H+)
   Co2+ [periplasm] => Co2+ [cytosol]
   Genes: CAJ67931_1

15. Iron (II) transport via ABC system (periplasm)
   ATP [cytosol] + H2O [cytosol] + Fe2+ [periplasm] => ADP [cytosol] + Fe2+ [cytosol] + H+ [cytosol] + Phosphate [cytosol]
   Genes: CAJ68898_1

16. Iron (Fe+2) transport out via proton antiport (periplasm)
   Fe2+ [cytosol] + H+ [periplasm] => H+ [cytosol] + Fe2+ [periplasm]
   Genes: CAJ69720_1

17. Iron (+2) transport in via permease (no H+)
   Fe2+ [periplasm] => Fe2+ [cytosol]
   Genes: CAJ67931_1

18. Manganese (Mn+2) transport out via proton antiport (periplasm)
   Mn2+ [cytosol] + H+ [periplasm] => H+ [cytosol] + Mn2+ [periplasm]
   Genes: CAJ69720_1

19. Manganese transport in via permease (no H+)
   Mn2+ [periplasm] => Mn2+ [cytosol]
   Genes: CAJ67931_1

20. Nickle (Ni+2) transport out via proton antiport (periplasm)
   Nickel [cytosol] + H+ [periplasm] => H+ [cytosol] + Nickel [periplasm]
   Genes: CAJ69720_1

21. Nickel transport via ABC system (uptake, periplasm), EC 3.6.3.24
   ATP [cytosol] + H2O [cytosol] + Nickel [periplasm] => ADP [cytosol] + H+ [cytosol] + Nickel [cytosol] + Phosphate [cytosol]
   Genes: CAJ70274_1

22. Zinc (Zn+2) transport out via proton antiport (periplasm)
   Zinc [cytosol] + H+ [periplasm] => H+ [cytosol] + Zinc [periplasm]
   Genes: CAJ69720_1

23. Zinc transport in via permease (no H+)
   Zinc [periplasm] => Zinc [cytosol]
   Genes: CAJ67931_1

Genes: CAJ67594_1, CAJ69720_1, CAJ67931_1, CAJ67438_3, CAJ67488_1, CAJ68898_1, CAJ68694_1, CAJ69322_1, CAJ70274_1, CAJ70277_2, CAJ68987_2, CAJ70523_1, CAJ69115_1